One subsystem of Path2Models BMID000000140955, a genome-scale metabolic model of Leptotrichia buccalis (strain ATCC 14201 / DSM 1135 / JCM 12969 / NCTC 10249): 21 reactions and 24 genes.
The model assigns no subsystems; reactions are grouped by the KEGG pathway of their KEGG reaction, so a group may be only a fragment of its pathway. Arrows are two-way because the pipeline did not curate directions.

1. alpha-D-Glucose 6-phosphate ketol-isomerase, EC 5.3.1.9
   beta-D-fructofuranose 6-phosphate(2-) <=> alpha-D-glucose 6-phosphate(2-)  (intracellular)
   Genes: Lebu_2138 or MetaCyc_GHCR_2191_MONOMER

2. alpha-D-Glucose 1-phosphate 1,6-phosphomutase, EC 5.4.2.10, 5.4.2.2, 5.4.2.5, 5.4.2.6, 5.4.2.8
   alpha-D-glucose 6-phosphate(2-) <=> alpha-D-glucose 1-phosphate(2-)  (intracellular)
   Genes: Lebu_2089 or MetaCyc_GHCR_2139_MONOMER

3. UTP:alpha-D-glucose-1-phosphate uridylyltransferase, EC 2.7.7.9
   H(+) + diphosphate(3-) + UDP-D-glucose(2-) <=> H(+) + UTP (3-) + alpha-D-glucose 1-phosphate(2-)  (intracellular)
   Genes: Lebu_1186 or MetaCyc_GHCR_1213_MONOMER

4. ATP:alpha-D-glucose-1-phosphate adenylyltransferase, EC 2.7.7.27
   H(+) + ATP + alpha-D-glucose 1-phosphate(2-) <=> diphosphate(3-) + ADP-D-glucose  (intracellular)
   Genes: Lebu_2034 or MetaCyc_GHCR_2074_MONOMER

5. ADP-glucose:1,4-alpha-D-glucan 4-alpha-D-glucosyltransferase, EC 2.4.1.21
   linear maltodextrin + ADP <=> ADP-D-glucose + linear maltodextrin  (intracellular)
   Genes: Lebu_2033

6. 1,4-alpha-D-Glucan:orthophosphate alpha-D-glucosyltransferase, EC 2.4.1.1
   linear maltodextrin + alpha-D-glucose 1-phosphate(2-) <=> starch + phosphate  (intracellular)
   Genes: Lebu_0549 or Lebu_1900

7. 1,4-alpha-D-Glucan glucanohydrolase, EC 3.2.1.1
   starch <=> starch + H2O  (intracellular)
   Genes: Lebu_2051

8. 1,4-alpha-D-Glucan:1,4-alpha-D-glucan 4-alpha-D-glycosyltransferase, EC 2.4.1.25
   maltose <=> D-glucopyranose + linear maltodextrin  (intracellular)
   Genes: Lebu_1529

9. alpha,alpha-Trehalose-6-phosphate phosphoglucohydrolase, EC 3.2.1.122, 3.2.1.93
   H2O + alpha,alpha-trehalose 6-phosphate(2-) <=> D-glucopyranose + beta-D-glucose 6-phosphate(2-)  (intracellular)
   Genes: Lebu_1525 or Lebu_1326

10. Maltose-6'-phosphate 6-phosphoglucohydrolase, EC 3.2.1.122
   H2O + maltose 6'-phosphate(2-) <=> D-glucopyranose + beta-D-glucose 6-phosphate(2-)  (intracellular)
   Genes: Lebu_1525

11. beta-D-Glucose 1-phosphate 1,6-phosphomutase, EC 5.4.2.6
   beta-D-glucose 1-phosphate(2-) <=> beta-D-glucose 6-phosphate(2-)  (intracellular)

12. ATP:alpha-D-glucose 6-phosphotransferase, EC 2.7.1.1, 2.7.1.2
   H(+) + alpha-D-glucose 6-phosphate(2-) + ADP <=> ATP + alpha-D-glucose  (intracellular)
   Genes: Lebu_1037

13. sucrose alpha-glucohydrolase, EC 3.2.1.20, 3.2.1.21, 3.2.1.22, 3.2.1.26, 3.2.1.48
   sucrose + H2O <=> beta-D-fructofuranose + alpha-D-glucose  (intracellular)
   Genes: Lebu_0668 or Lebu_1907

14. maltose glucohydrolase, EC 3.2.1.20
   maltose + H2O <=> 2 alpha-D-glucose  (intracellular)
   Genes: Lebu_1529

15. alpha-D-Glucose 6-phosphate phosphohydrolase, EC 3.1.3.9
   H2O + alpha-D-glucose 6-phosphate(2-) <=> phosphate + alpha-D-glucose  (intracellular)
   Genes: Lebu_1037

16. ATP:D-fructose 6-phosphotransferase, EC 2.7.1.1, 2.7.1.4
   H(+) + ADP + beta-D-fructofuranose 6-phosphate(2-) <=> beta-D-fructofuranose + ATP  (intracellular)
   Genes: Lebu_0629

17. Sucrose 6-phosphate fructohydrolase, EC 3.2.1.26, 3.2.1.-
   H2O + Sucrose 6-phosphate <=> beta-D-fructofuranose + alpha-D-glucose 6-phosphate(2-)  (intracellular)
   Genes: Lebu_0668 or Lebu_1907

18. protein-Npi-phospho-L-histidine:sugar phosphotransferase, EC 2.7.1.69
   2 H(+) + Sucrose 6-phosphate + Protein histidine <=> sucrose + Protein N(pi)-phospho-L-histidine  (intracellular)
   Genes: Lebu_1906

19. R02780, EC 2.7.1.69
   2 H(+) + alpha,alpha-trehalose 6-phosphate(2-) + Protein histidine <=> alpha,alpha-trehalose + Protein N(pi)-phospho-L-histidine  (intracellular)
   Genes: Lebu_1372

20. Protein-N(pai)-phosphohistidine:sugar N(pai)-phosphotransferase, EC 2.7.1.69
   2 H(+) + maltose 6'-phosphate(2-) + Protein histidine <=> maltose + Protein N(pi)-phospho-L-histidine  (intracellular)
   Genes: Lebu_1372

21. sucrose-6F-phosphate phosphohydrolase, EC 3.1.3.24
   sucrose + phosphate <=> sucrose 6(F)-phosphate(2-) + H2O  (intracellular)
   Genes: MetaCyc_GHCR_694_MONOMER or MetaCyc_GHCR_1518_MONOMER or MetaCyc_GHCR_1946_MONOMER

Subsystem: Starch and sucrose metabolism